KBase model GCF_001705565.1: genome-scale metabolic model of Xanthomonas fragariae

The model has 1086 reactions, 1016 metabolites and 664 genes. Metabolites by compartment: cytosol 957, extracellular space 59.
The model file names no subsystems; reactions are grouped by the subsystem or pathway that their identifiers have in BiGG, VMH, KEGG or MetaCyc, so a group may be only a fragment of its pathway.

Subsystems (reactions, genes):
- Reactions with no subsystem: 198, 167
- Glycerophospholipid metabolism: 95, 11
- Exchange and demand reactions: 62, 0
- Purine metabolism: 47, 29
- Pyrimidine metabolism: 37, 30
- Transport, Inner Membrane: 29, 17
- Transport: 27, 26
- Arginine and proline metabolism: 25, 21
- Cysteine and methionine metabolism: 24, 23
- Valine, leucine and isoleucine degradation: 23, 19
- Porphyrin and chlorophyll metabolism: 22, 14
- Glycine, serine and threonine metabolism: 22, 24
- Fatty acid biosynthesis: 20, 10
- Fatty acid elongation: 18, 8
- Phenylalanine, tyrosine and tryptophan biosynthesis: 18, 18
- Lipopolysaccharide biosynthesis: 18, 11
- Glycolysis / Gluconeogenesis: 17, 18
- Histidine metabolism: 15, 13
- Ubiquinone and other terpenoid-quinone biosynthesis: 15, 6
- Pentose phosphate pathway: 14, 15
- Folate biosynthesis: 13, 12
- Citrate cycle (TCA cycle): 12, 12
- Terpenoid backbone biosynthesis: 12, 8
- Vitamin B6 metabolism: 11, 7
- Pantothenate and CoA biosynthesis: 11, 8
- Alanine, aspartate and glutamate metabolism: 11, 12
- Valine, leucine and isoleucine biosynthesis: 10, 8
- Amino sugar and nucleotide sugar metabolism: 10, 10
- Lipopolysaccharide Biosynthesis / Recycling: 10, 0
- Starch and sucrose metabolism: 9, 8
- Riboflavin metabolism: 9, 6
- Nicotinate and nicotinamide metabolism: 9, 7
- Lysine biosynthesis: 9, 6
- Pyruvate metabolism: 9, 10
- Oxidative Phosphorylation: 8, 14
- Propanoate metabolism: 8, 6
- Glyoxylate and dicarboxylate metabolism: 8, 14
- Peptidoglycan biosynthesis: 7, 4
- Phenylalanine metabolism: 7, 11
- One carbon pool by folate: 7, 5
- Tryptophan metabolism: 7, 6
- Fatty Acid Degradation: 7, 10
- Glutathione metabolism: 6, 10
- Streptomycin biosynthesis: 6, 6
- Galactose metabolism: 6, 8
- Cofactor and Prosthetic Group Biosynthesis: 5, 6
- Fructose and mannose metabolism: 5, 6
- Thiamine metabolism: 5, 4
- Inorganic Ion Transport and Metabolism: 5, 10
- Pentose and glucuronate interconversions: 4, 4
- beta-Alanine metabolism: 4, 7
- Methane metabolism: 3, 3
- Sulfur metabolism: 3, 4
- Lysine degradation: 3, 3
- D-Glutamine and D-glutamate metabolism: 3, 2
- Biotin metabolism: 3, 3
- Cysteine Metabolism: 2, 4
- glycerol-3-phosphate to cytochrome bo oxidase electron transfer: 2, 1
- Alternate Carbon Metabolism: 2, 3
- Transport, Vacuolar: 2, 2
- Inositol phosphate metabolism: 2, 1
- Carbon fixation in photosynthetic organisms: 2, 2
- Aminobenzoate degradation: 2, 5
- superpathway of chorismate metabolism: 2, 1
- Citric Acid Cycle: 2, 4
- Lipid A-core biosynthesis (E. coli K-12): 2, 1
- adenosylcobalamin biosynthesis II (aerobic): 2, 2
- D-Alanine metabolism: 2, 1
- aerobic respiration I (cytochrome c): 2, 5
- Synthesis and degradation of ketone bodies: 2, 3
- Glycerolipid metabolism: 2, 3
- long-chain fatty acid activation: 2, 1
- superpathway of (Kdo)2-lipid A biosynthesis: 1, 1
- (aminomethyl)phosphonate degradation: 1, 1
- Methionine Metabolism: 1, 1
- Purine and Pyrimidine Biosynthesis: 1, 1
- Cyanoamino acid metabolism: 1, 1
- glycerol degradation I: 1, 1
- Teichoic acid biosynthesis: 1, 1
- superpathway of phospholipid biosynthesis I (bacteria): 1, 1
- Peptidoglycan Metabolism: 1, 1
- superoxide radicals degradation: 1, 4
- Nitrogen metabolism: 1, 4
- Oxidoreduction of electron transfer metabolites: 1, 14
- rubber biosynthesis: 1, 1
- Alanine and Aspartate Metabolism: 1, 2
- Lipids: 1, 1
- heterolactic fermentation: 1, 1
- ATP biosynthesis: 1, 5
- Butanoate metabolism: 1, 1
- superpathway of methylglyoxal degradation: 1, 1
- ophiobolin F biosynthesis: 1, 1
- Quinone Biosynthesis: 1, 1
- L-methionine salvage from L-homocysteine: 1, 1
- pyruvate fermentation to hexanol (engineered): 1, 1
- pyruvate to cytochrome bo oxidase electron transfer: 1, 1
- Methionine and cysteine metabolism: 1, 1
- L-valine degradation I: 1, 1
- Valine, leucine, and isoleucine metabolism: 1, 3
- Carbon fixation pathways in prokaryotes: 1, 4
- superpathway of cytosolic glycolysis (plants), pyruvate dehydrogenase and TCA cycle: 1, 3
- Styrene degradation: 1, 2
- trehalose biosynthesis I: 1, 1
- Nucleotide Metabolism: 1, 1
- superpathway of histidine, purine, and pyrimidine biosynthesis: 1, 1
- Transport, Outer Membrane Porin: 1, 1
- Respiration: 1, 1
- sedoheptulose bisphosphate bypass: 1, 1
- superpathway of purine nucleotides de novo biosynthesis II: 1, 1
- Benzoate degradation: 1, 1
- pentose phosphate pathway (oxidative branch) I: 1, 2
- Fatty acid activation: 1, 1
- Transport, extracellular: 1, 0
- Fatty acid synthesis: 1, 0
- L-lysine biosynthesis I: 1, 0

Biomass reaction GramNegativeBiomass auto biomass: 35.5403 H2O + 40.1102 ATP + 0.00309647 NAD + 0.00309647 NADP + 0.00309647 CoA + 0.00309647 FAD + 0.00309647 Pyridoxal phosphate + 0.00309647 S-Adenosyl-L-methionine + 0.219088 L-Glutamate + 0.00309647 Heme + 0.00309647 Mn2+ + 0.50987 Glycine + 0.00309647 Zn2+ + 0.427934 L-Alanine + 0.135407 GTP + 0.285438 L-Lysine + 0.200831 L-Aspartate + 0.00309647 GSH + 0.00309647 Sulfate + 0.246697 L-Arginine + 0.0841036 CTP + 0.219088 L-Glutamine + 0.179456 L-Serine + 0.00309647 TPP + 0.00309647 Cu2+ + 0.127801 L-Methionine + 0.0908319 UTP + 0.00309647 Ca2+ + 0.0472019 L-Tryptophan + 0.154519 L-Phenylalanine + 0.120677 L-Tyrosine + 0.0761465 L-Cysteine + 0.00309647 Tetrahydrofolate + 0.00309647 Cl- + 0.375389 L-Leucine + 0.0120781 dATP + 0.00309647 Putrescine + 0.0792636 L-Histidine + 0.184355 L-Proline + 0.200831 L-Asparagine + 0.00309647 Co2+ + 0.352233 L-Valine + 0.211073 L-Threonine + 0.00309647 Calomide + 0.00309647 10-Formyltetrahydrofolate + 0.00309647 K+ + 0.00309647 Riboflavin + 0.0199592 dGTP + 0.00309647 Mg + 0.00309647 Spermidine + 0.241799 L-Isoleucine + 0.00309647 5-Methyltetrahydrofolate + 0.0199592 dCTP + 0.0120781 TTP + 0.00309647 Siroheme + 0.0250106 Bactoprenyl diphosphate + 0.00309647 Fe2+ + 0.00309647 fe3 + 0.00309647 ACP + 0.00309647 2-Demethylmenaquinone 8 + 0.0250106 core oligosaccharide lipid A + 0.00309647 Menaquinone 8 + 0.010648 phosphatidylethanolamine dioctadecanoyl + 0.010648 Phosphatidylglycerol dioctadecanoyl + 0.00309647 Ubiquinone-8 + 0.0250106 Peptidoglycan polymer (n subunits) + 0.010648 Diisoheptadecanoylphosphatidylethanolamine + 0.010648 Dianteisoheptadecanoylphosphatidylethanolamine + 0.010648 Diisoheptadecanoylphosphatidylglycerol + 0.010648 Dianteisoheptadecanoylphosphatidylglycerol + 0.010648 Stearoylcardiolipin (B. subtilis) + 0.010648 Isoheptadecanoylcardiolipin (B. subtilis) + 0.010648 Anteisoheptadecanoylcardiolipin (B. subtilis) + Protein biosynthesis + DNA replication + RNA transcription => 40 ADP + 39.9969 Phosphate + 0.484593 PPi + 40 H+ + 0.00309647 Dimethylbenzimidazole + 0.00309647 Cobinamide + Biomass + 0.00309647 apo-ACP + 0.0250106 Peptidoglycan polymer (n-1 subunits)